Model Exported from COBRA Toolbox (emilpaulitz/PCM): MetaCyc:reactive oxygen species degradation
Organism: an organism or community that the file does not name
3 reactions and 2 genes.

reaction | equation | compartment | EC | gene rule | PMID
glutathione:hydrogen-peroxide oxidoreductase | Hydrogen peroxide + 2 Glutathione => 2 H2O, water + Glutathione disulfide | chloroplast | - | ATYo_0_4G39230 | -
superoxide:superoxide oxidoreductase | 2 H+, proton + 2 Superoxide => O2, oxygen + Hydrogen peroxide | chloroplast | 1.15.1.1 | ATYo_0_2G27200 | -
superoxide:superoxide oxidoreductase (reversible) | O2, oxygen + Hydrogen peroxide => 2 H+, proton + 2 Superoxide | chloroplast | 1.15.1.1 | ATYo_0_2G27200 | -

Genes: ATYo_0_4G39230, ATYo_0_2G27200